SRR9275034.asm1 (Gibbons-Lab/2021_microbiome_course_data): Fatty acid synthesis
Organism: an organism or community that the file does not name
4 reactions and 1 gene.
The model file names no subsystems; reactions are grouped by the subsystem or pathway that their identifiers have in BiGG, VMH, KEGG or MetaCyc, so a group may be only a fragment of its pathway.

reaction | equation | compartment | EC | gene rule | PMID
Fatty acid biosynthesis (n-C14:1) | Dodecanoyl-ACP (n-C12:0ACP) + 2 H+ + Malonyl-[acyl-carrier protein] + NADPH -> Acyl carrier protein + CO2 + H2O + NADP+ + Cis-tetradec-7-enoyl-[acyl-carrier protein] (n-C14:1) | cytosol | - | - | -
B-ketoacyl synthetase (octadecanoate) | Acetyl-CoA + 23 H+ + 8 Malonyl CoA + 16 NADPH -> 8 CO2 + 9 CoA + 7 H2O + 16 NADP+ + Octadecanoate (n-C18:0) | cytosol | 2.3.1.41 | k141_52_36 | -
B-ketoacyl synthetase (n-C18:1) | Acetyl-CoA + 22 H+ + 8 Malonyl CoA + 15 NADPH -> 8 CO2 + 9 CoA + 7 H2O + 15 NADP+ + Octadecenoate (n-C18:1) | cytosol | - | k141_52_36 | -
B-ketoacyl synthetase (n-C16:1) | Acetyl-CoA + 19 H+ + 7 Malonyl CoA + 13 NADPH -> 7 CO2 + 8 CoA + 6 H2O + Hexadecenoate (n-C16:1) + 13 NADP+ | cytosol | - | k141_52_36 | -